Pentose phosphate pathway in Blautia massiliensis GD9
Subsystem of AGORA2 Blautia massiliensis GD9, a genome-scale metabolic model of Blautia massiliensis GD9, version 2.01. It holds 19 reactions and 21 genes.

1. arabinose isomerase (ARABI), EC 5.3.1.3
   D-Arabinose <-> D-ribulose  (cytosol)

2. D-Ribulokinase (RBK_D), EC 2.7.1.47
   ATP + D-ribulose -> ADP + H+ + D-ribulose 5-phosphate(2-)  (cytosol)

3. Ribulose 5-Phosphate 3-Epimerase (RPE), EC 5.1.3.1
   D-ribulose 5-phosphate(2-) <-> D-xylulose 5-phosphate(2-)  (cytosol)
   Genes: BN3261_RS15880
   KEGG R01529; MetaNetX MNXR104083

4. Transketolase (TKT1), EC 2.2.1.1
   alpha-D-Ribose 5-phosphate + D-xylulose 5-phosphate(2-) <-> Glyceraldehyde 3-phosphate + Sedoheptulose 7-phosphate  (cytosol)
   Genes: BN3261_RS10130 or BN3261_RS10135
   MetaNetX MNXR104868

5. 2-Deoxy-D-ribose-5-phosphate acetaldehyde-lyase (DRPAr), EC 4.1.2.4
   2-deoxy-D-ribose 5-phosphate(2-) <-> Acetaldehyde + Glyceraldehyde 3-phosphate  (cytosol)
   Genes: BN3261_RS14005
   MetaNetX MNXR50871

6. 2-dehydro-3-deoxy-D-gluconate-6-phosphate (EDA_R), EC 4.1.2.14
   2-Dehydro-3-deoxy-D-gluconate 6-phosphate <-> Glyceraldehyde 3-phosphate + Pyruvate  (cytosol)
   Genes: BN3261_RS01590 and BN3261_RS01590
   MetaNetX MNXR55318

7. Transaldolase (TALA), EC 2.2.1.2
   Glyceraldehyde 3-phosphate + Sedoheptulose 7-phosphate <-> D-Erythrose 4-phosphate + D-Fructose 6-phosphate  (cytosol)
   Genes: BN3261_RS10140
   KEGG R01827; MetaNetX MNXR104715

8. Sedoheptulose 1,7-bisphosphate D-glyceraldehyde-3-phosphate-lyase (FBA3), EC 4.1.2.13
   Sedoheptulose 1,7-bisphosphate <-> Dihydroxyacetone phosphate + D-Erythrose 4-phosphate  (cytosol)
   Genes: BN3261_RS09115 or BN3261_RS08445 or BN3261_RS02835
   MetaNetX MNXR2186

9. Transketolase (TKT2), EC 2.2.1.1
   D-Erythrose 4-phosphate + D-xylulose 5-phosphate(2-) <-> D-Fructose 6-phosphate + Glyceraldehyde 3-phosphate  (cytosol)
   Genes: BN3261_RS10130 or BN3261_RS10135
   KEGG R01830; MetaNetX MNXR104869

10. ATPSedoheptulose 7-phosphate 1-phosphotransferase (PFK_3), EC 2.7.1.11
   ATP + Sedoheptulose 7-phosphate -> ADP + H+ + Sedoheptulose 1,7-bisphosphate  (cytosol)
   Genes: BN3261_RS10165 or BN3261_RS08525 or BN3261_RS12885
   MetaNetX MNXR4174

11. Ribose-5-Phosphate Isomerase (RPI), EC 5.3.1.6
   alpha-D-Ribose 5-phosphate <-> D-ribulose 5-phosphate(2-)  (cytosol)
   Genes: BN3261_RS08295
   MetaNetX MNXR104084

12. Deoxyribokinase (DRBK), EC 2.7.1.15
   ATP + 2-deoxy-D-ribose -> 2-deoxy-D-ribose 5-phosphate(2-) + ADP + H+  (cytosol)
   Genes: BN3261_RS08450
   Rhea 30874; KEGG R02750; MetaNetX MNXR97781

13. 2-Deoxy-D-Ribose 1-Phosphate 1, 5-Phosphomutase Ec:5.4.2.7 (r0570)
   2-Deoxy-D-ribose 1-phosphate <-> 2-deoxy-D-ribose 5-phosphate(2-)  (cytosol)
   Genes: BN3261_RS14000
   MetaNetX MNXR4396

14. 6-Phosphogluconolactonase (PGL), EC 3.1.1.31
   6-phospho-D-glucono-1,5-lactone + H2O -> 6-Phospho-D-gluconate + H+  (cytosol)
   Genes: BN3261_RS07660
   Rhea 12559; KEGG R02035; MetaNetX MNXR102539

15. Phosphopentomutase (PPM), EC 5.4.2.-, 5.4.2.2, 5.4.2.7
   alpha-D-Ribose 1-phosphate <-> alpha-D-Ribose 5-phosphate  (cytosol)
   Genes: BN3261_RS14000
   MetaNetX MNXR103115

16. Phosphoribosylpyrophosphate Synthetase (PRPPS), EC 2.7.6.1
   ATP + alpha-D-Ribose 5-phosphate <-> AMP + H+ + 5-Phospho-alpha-D-ribose 1-diphosphate  (cytosol)
   Genes: BN3261_RS07870 or BN3261_RS10260
   MetaNetX MNXR103215

17. Ribokinase (RBK), EC 2.7.1.15
   ATP + D-ribose -> ADP + H+ + alpha-D-Ribose 5-phosphate  (cytosol)
   Genes: BN3261_RS08450
   MetaNetX MNXR103431

18. L-ribulokinase (L-ribulose) (RBK_L1), EC 2.7.1.16
   ATP + L-Ribulose -> ADP + H+ + L-Ribulose 5-phosphate  (cytosol)
   Genes: BN3261_RS16300
   MetaNetX MNXR5448

19. Xylulokinase (XYLK), EC 2.7.1.17
   ATP + D-xylulose -> ADP + H+ + D-xylulose 5-phosphate(2-)  (cytosol)
   Genes: BN3261_RS09105 or BN3261_RS09850
   KEGG R01639; MetaNetX MNXR105255

Genes: BN3261_RS08450, BN3261_RS14005, BN3261_RS01590, BN3261_RS09115, BN3261_RS08445, BN3261_RS02835, BN3261_RS10165, BN3261_RS08525, BN3261_RS12885, BN3261_RS07660, BN3261_RS14000, BN3261_RS07870, BN3261_RS10260, BN3261_RS16300, BN3261_RS15880, BN3261_RS08295, BN3261_RS10140, BN3261_RS10130, BN3261_RS10135, BN3261_RS09105, BN3261_RS09850